De Novo Triacylglycerol Biosynthesis TG(i-21:0/i-17:0/17:0) (SMP0041381, PW042285)

Organism: Homo sapiens
Category: Metabolite Pathway / Metabolic

Description
A triglyceride (TG, triacylglycerol, TAG, or triacylglyceride) is an ester derived from glycerol and three fatty acids. Triglycerides are the main constituents of body fat in humans and other animals, as well as vegetable fat. They are also present in the blood to enable the bidirectional transference of adipose fat and blood glucose from the liver, and are a major component of human skin oils. (Wikipedia) De novo biosynthesis of triglycerides is also known as the phosphatidic acid pathway, and it is mainly associated with the liver and adipose tissue. All membrane-localized enzymes are coloured dark green in the image. First, dihydroxyacetone phosphate (or glycerone phosphate) from glycolysis is used by the cytosolic enzyme glycerol-3-phosphate dehydrogenase [NAD(+)] to synthesize sn-glycerol 3-phosphate. Second, the mitochondrial outer membrane enzyme glycerol-3-phosphate acyltransferase esterifies an acyl-group to the sn-1 position of sn-glycerol 3-phosphate to form 1-acyl-sn-glycerol 3-phosphate (lysophosphatidic acid or LPA). The next three steps are localized to the endoplasmic reticulum membrane. The enzyme 1-acyl-sn-glycerol-3-phosphate acyltransferase converts LPA into phosphatidic acid (1,2-diacyl-sn-glycerol 3-phosphate) by esterifying an acyl-group to the sn-2 position of the glycerol backbone. Next, magnesium-dependent phosphatidate phosphatase catalyzes the conversion of phosphatidic acid into diacylglycerol. Last, the enzyme diacylglycerol O-acyltransferase synthesizes triacylglycerol from diacylglycerol and a fatty acyl-CoA.

Reactions and transport
1. NADH + Dihydroxyacetone phosphate + Hydrogen Ion => NAD + Glycerol 3-phosphate; enzyme: Glycerol-3-phosphate dehydrogenase [NAD(+)], cytoplasmic (GPD1)
2. Isoheneicosanoyl-CoA + Glycerol 3-phosphate => Coenzyme A + LPA(i-21:0/0:0); enzyme: Glycerol-3-phosphate acyltransferase 1, mitochondrial (GPAM)
3. LPA(i-21:0/0:0) + Isoheptadecanoyl-CoA => Coenzyme A + PA(i-21:0/i-17:0); enzyme: 1-acyl-sn-glycerol-3-phosphate acyltransferase alpha (AGPAT1)
4. Water + PA(i-21:0/i-17:0) => DG(i-21:0/i-17:0/0:0) + Phosphate; enzyme: Phosphatidate phosphatase LPIN1 (LPIN1)
5. DG(i-21:0/i-17:0/0:0) + Heptadecanoyl-CoA => Coenzyme A + TG(i-21:0/i-17:0/17:0); enzyme: Diacylglycerol O-acyltransferase 1 (DGAT1)

Linked pathways
Glycolysis via Dihydroxyacetone phosphate

Proteins
Glycerol-3-phosphate acyltransferase 1, mitochondrial (GPAM, Q9HCL2); Glycerol-3-phosphate dehydrogenase [NAD(+)], cytoplasmic (GPD1, P21695); 1-acyl-sn-glycerol-3-phosphate acyltransferase alpha (AGPAT1, Q99943); Diacylglycerol O-acyltransferase 1 (DGAT1, O75907); Phosphatidate phosphatase LPIN1 (LPIN1, Q14693)

Metabolites
Coenzyme A; DG(i-21:0/i-17:0/0:0); Dihydroxyacetone phosphate; Glycerol 3-phosphate; Heptadecanoyl-CoA; Hydrogen Ion; Isoheneicosanoyl-CoA; Isoheptadecanoyl-CoA; LPA(i-21:0/0:0); NAD; NADH; PA(i-21:0/i-17:0); Phosphate; TG(i-21:0/i-17:0/17:0); Water

References
PMID 18238778, PMID 21873652, PMID 16214399, PMID 8944226, PMID 24549054, PMID 7772607, PMID 14702039, PMID 17974005